SRR9219861.asm1 (Gibbons-Lab/2021_microbiome_course_data): Valine, leucine and isoleucine degradation
Organism: an organism or community that the file does not name
12 reactions and 17 genes.
The model file names no subsystems; reactions are grouped by the subsystem or pathway that their identifiers have in BiGG, VMH, KEGG or MetaCyc, so a group may be only a fragment of its pathway.

1. Methylcrotonoyl-CoA carboxylase (MCCC), EC 6.4.1.4
   3-Methylbut-2-enoyl-CoA + ATP + Bicarbonate → 3-Methylglutaconyl-CoA + ADP + H+ + Phosphate  (cytosol)
   Genes: k141_173_19
   KEGG R04138; MetaNetX MNXR101411

2. Methylglutaconyl-CoA hydratase (MGCH), EC 4.2.1.18
   3-Methylglutaconyl-CoA + H2O ⇌ Hydroxymethylglutaryl CoA  (cytosol)
   Genes: k141_109_78 or k141_132_5
   MetaNetX MNXR101513

3. MCTC_1
   3-Methylbut-2-enoyl-CoA + ATP + Bicarbonate → 3-Methylglutaconyl-CoA + ADP + Phosphate + H+  (cytosol)
   Genes: k141_90_61

4. 2-oxoisovalerate dehydrogenase (acylating; 4-methyl-2-oxopentaoate) (OIVD1r), EC 1.2.1.25
   4-Methyl-2-oxopentanoate + CoA + NAD+ ⇌ CO2 + Isovaleryl-CoA + NADH  (cytosol)
   Genes: (k141_227_8 and k141_244_3) or (k141_244_3 and k141_264_22) or (k141_264_21 and k141_264_22)
   Rhea 25177, 25178; KEGG R01651; MetaNetX MNXR102172

5. 2-oxoisovalerate dehydrogenase (acylating; 3-methyl-2-oxobutanoate) (OIVD2), EC 1.2.1.25
   3-Methyl-2-oxobutanoate + CoA + NAD+ → CO2 + Isobutyryl-CoA + NADH  (cytosol)
   Genes: (k141_227_8 and k141_244_3) or (k141_244_3 and k141_264_22) or (k141_264_21 and k141_264_22)
   Rhea 13997, 13998; KEGG R01210; MetaNetX MNXR102173

6. R02661 (FADE233)
   FAD + Isobutyryl-CoA ⇌ 2-Methylprop-2-enoyl-CoA + FADH2  (cytosol)
   Genes: k141_252_1

7. 3-hydroxyacyl-CoA dehydratase (3-hydroxyisobutyryl-CoA) (mitochondria) (ECOAH12), EC 4.2.1.17
   2-Methylprop-2-enoyl-CoA + H2O → (S)-3-Hydroxyisobutyryl-CoA  (cytosol)
   Genes: k141_109_78 or k141_132_5 or k141_290_75
   Rhea 31175, 31176; KEGG R04224; MetaNetX MNXR138263

8. 2-oxoisovalerate dehydrogenase (acylating; 3-methyl-2-oxopentanoate) (OIVD3), EC 1.2.1.25
   (S)-3-Methyl-2-oxopentanoate + CoA + NAD+ → 2-Methylbutanoyl-CoA + CO2 + NADH  (cytosol)
   Genes: (k141_227_8 and k141_244_3) or (k141_244_3 and k141_264_22) or (k141_264_21 and k141_264_22)
   Rhea 30907, 30908; MetaNetX MNXR102174

9. 2-oxoisovalerate dehydrogenase (acylating; 3-methyl-2-oxopentanoate) (ACOADH1), EC 1.3.99.3
   2-Methylbutanoyl-CoA + FAD → Trans-2-Methylbut-2-enoyl-CoA + FADH2  (cytosol)
   Genes: k141_252_1
   Rhea 43780, 43781; MetaNetX MNXR95306

10. 2 Methylprop 2 enoyl CoA  2 Methylbut 2 enoyl CoA (ECOAH9ir), EC 4.2.1.17
   Trans-2-Methylbut-2-enoyl-CoA + H2O → (S)-3-Hydroxy-2-methylbutyryl-CoA  (cytosol)
   Genes: k141_109_78 or k141_132_5 or k141_22_6 or k141_290_75
   Rhea 31119, 31120; KEGG R04204; MetaNetX MNXR97894

11. 3 hydroxyacyl CoA dehydrogenase  2 Methylacetoacetyl CoA (HACD9), EC 1.1.1.178, 1.1.1.35
   (S)-3-Hydroxy-2-methylbutyryl-CoA + NAD+ ⇌ 2-Methyl-3-acetoacetyl-CoA + H+ + NADH  (cytosol)
   Genes: k141_241_51 or k141_31_1 or k141_90_91
   Rhea 13281, 13282; KEGG R04203; MetaNetX MNXR100550

12. 2-Methylacetyl-CoA thiolase (MACCOAT), EC 2.3.1.16, 2.3.1.9
   2-Methyl-3-acetoacetyl-CoA + CoA → Acetyl-CoA + Propanoyl-CoA  (cytosol)
   Genes: k141_109_158 or k141_109_34 or k141_90_90
   Rhea 30719, 30720; KEGG R00927; MetaNetX MNXR95195

Genes: k141_252_1, k141_109_78, k141_132_5, k141_290_75, k141_22_6, k141_241_51, k141_31_1, k141_90_91, k141_109_158, k141_109_34, k141_90_90, k141_173_19, k141_90_61, k141_227_8, k141_244_3, k141_264_22, k141_264_21